One subsystem of AGORA2 Salmonella enterica subsp enterica serovar Montevideo str CT 02035320, a genome-scale metabolic model of Salmonella enterica subsp enterica serovar Montevideo str CT 02035320, version 2.01: 33 reactions and 32 genes.

1. acyl-CoA dehydrogenase (Isobutiryl-CoA), EC 1.3.8.1
   2 isobutyryl-CoA(4-) + O2 -> 2 2-Methylprop-2-enoyl-CoA + 2 H2O  (cytosol)
   Genes: QX46_RS02855

2. 2-Methylpropanoyl-coa[c]:(acceptor) 2,3-oxidoreductase, EC 1.3.8.1, 1.3.8.7, 1.3.99.12
   FAD + isobutyryl-CoA(4-) <-> 2-Methylprop-2-enoyl-CoA + FADH2  (cytosol)
   Genes: QX46_RS13440

3. dihydroxy-acid dehydratase (2,3-dihydroxy-3-methylbutanoate), EC 4.2.1.9
   (R)-2,3-Dihydroxy-3-methylbutanoate -> 3-methyl-2-oxobutanoate + H2O  (cytosol)
   Genes: 984242.3.2431.peg or 984242.3.465.peg

4. 3-methyl-2-oxobutanoate synthase, EC 2.3.3.13, 4.1.3.12
   3-Carboxy-3-hydroxy-4-methylpentanoate + CoA + H+ <-> 3-methyl-2-oxobutanoate + Acetyl-CoA + H2O  (cytosol)
   Genes: 984242.3.4083.peg

5. Valine Transaminase, EC 2.6.1.42, 2.6.1.6
   2-Oxoglutarate + L-valine <-> 3-methyl-2-oxobutanoate + L-glutamate  (cytosol)
   Genes: 984242.3.2432_18.peg

6. Valine-pyruvate aminotransferase, reversible, EC 2.6.1.66
   Pyruvate + L-valine <-> 3-methyl-2-oxobutanoate + L-alanine  (cytosol)
   Genes: 984242.3.2463.peg

7. Isoleucine Transaminase, EC 2.6.1.42
   2-Oxoglutarate + L-isoleucine <-> 3-methyl-2-oxopentanoate + L-glutamate  (cytosol)
   Genes: 984242.3.2432_18.peg

8. 2-oxoisovalerate dehydrogenase (acylating; 3-methyl-2-oxopentanoate), EC 1.2.1.25
   3-methyl-2-oxopentanoate + CoA + NAD+ -> 2-methylbutanoyl-CoA(4-) + CO2 + NADH  (cytosol)

9. (S)-2-methylbutanoyl-coa[c]:acceptor 2,3-oxidoreductase, EC 1.3.8.1, 1.3.8.7, 1.3.99.12
   2-methylbutanoyl-CoA(4-) + FAD <-> 2-methylcrotonoyl-CoA(4-) + FADH2  (cytosol)
   Genes: QX46_RS13440

10. (S)-2-methylbutanoyl-CoA:oxygen 2,3-oxidoreductase, EC 1.3.8.1
   2 2-methylbutanoyl-CoA(4-) + O2 -> 2 2-methylcrotonoyl-CoA(4-) + 2 H2O  (cytosol)
   Genes: QX46_RS02855

11. Leucine Transaminase, EC 2.6.1.42, 2.6.1.6, 2.6.1.67
   2-Oxoglutarate + L-leucine <-> 4-methyl-2-oxopentanoate + L-glutamate  (cytosol)
   Genes: 984242.3.2432_18.peg

12. 2-oxoisovalerate dehydrogenase (acylating; 4-methyl-2-oxopentaoate), EC 1.2.1.25
   4-methyl-2-oxopentanoate + CoA + NAD+ <-> CO2 + Isovaleryl-CoA + NADH  (cytosol)

13. 3 hydroxyisobutyrate dehydrogenase, EC 1.1.1.31
   3-hydroxy-2-methylpropanoate + NAD+ -> 2-methyl-3-oxopropanoate + H+ + NADH  (cytosol)
   Genes: QX46_RS11500 or QX46_RS21595

14. methylmalonate-semialdehyde dehydrogenase, EC 1.2.1.27
   2-methyl-3-oxopropanoate + CoA + NAD+ -> CO2 + NADH + Propanoyl-CoA  (cytosol)
   Genes: QX46_RS17465

15. (2R,3S)-3-methylmalate:NAD+ oxidoreductase
   D-erythro-3-Methylmalate + NAD+ -> 2-Oxobutanoate + CO2 + NADH  (cytosol)
   Genes: 984242.3.4082.peg

16. (S)-2-Aceto-2-hydroxybutanoate pyruvate-lyase (carboxylating), EC 2.2.1.6
   2-Oxobutanoate + Hydroxy ethyl Thiamin diphosphate <-> (S)-2-Aceto-2-hydroxybutanoate + Thiamine diphosphate  (cytosol)
   Genes: 984242.3.2433_7.peg or 984242.3.2434_6.peg or 984242.3.2593_7.peg or 984242.3.2594_6.peg or 984242.3.4085_6.peg or 984242.3.4086_7.peg

17. (S)-2-Aceto-2-hydroxybutanoate isomerase, EC 1.1.1.86, 5.4.99.3
   (S)-2-Aceto-2-hydroxybutanoate <-> (R)-3-Hydroxy-3-methyl-2-oxopentanoate  (cytosol)
   Genes: QX46_RS11850

18. (R)-2,3-Dihydroxy-3-methylpentanoate:NADP+ oxidoreductase, EC 1.1.1.86
   (R)-2,3-Dihydroxy-3-methylpentanoate + NADP+ <-> (R)-3-Hydroxy-3-methyl-2-oxopentanoate + H+ + NADPH  (cytosol)
   Genes: QX46_RS11850

19. ketol-acid reductoisomerase (2-Acetolactate), EC 1.1.1.86
   (S)-2-Aceto-2-hydroxybutanoate + H+ + NADPH <-> (R)-2,3-Dihydroxy-3-methylpentanoate + NADP+  (cytosol)
   Genes: 984242.3.2426.peg

20. Dihydroxy-acid dehydratase (2,3-dihydroxy-3-methylpentanoate), EC 4.2.1.9
   (R)-2,3-Dihydroxy-3-methylpentanoate -> 3-methyl-2-oxopentanoate + H2O  (cytosol)
   Genes: 984242.3.2431.peg or 984242.3.465.peg

21. pyruvatethiamin diphosphate acetaldehydetransferase, EC 2.2.1.6
   H+ + Pyruvate + Thiamine diphosphate -> CO2 + Hydroxy ethyl Thiamin diphosphate  (cytosol)
   Genes: QX46_RS21125 or ((QX46_RS20005 or QX46_RS11895 or QX46_RS12675) and (QX46_RS20010 or QX46_RS12670 or QX46_RS11890)) or QX46_RS20185

22. 2-Acetolactate pyruvate-lyase (carboxylating), EC 2.2.1.6
   (S)-2-Acetolactate + Thiamine diphosphate <-> Hydroxy ethyl Thiamin diphosphate + Pyruvate  (cytosol)
   Genes: 984242.3.2433_7.peg or 984242.3.2434_6.peg or 984242.3.2593_7.peg or 984242.3.2594_6.peg or 984242.3.4085_6.peg or 984242.3.4086_7.peg

23. Lipoamide synthase, EC 1.2.4.1
   S-Acetyldihydrolipoamide + Thiamine diphosphate -> Hydroxy ethyl Thiamin diphosphate + lipoamide  (cytosol)
   Genes: QX46_RS20185

24. 3-isopropylmalate dehydrogenase (EC 1.1.1.85)
   3-Carboxy-2-hydroxy-4-methylpentanoate + NAD+ <-> 3-Carboxy-4-methyl-2-oxopentanoate + H+ + NADH  (cytosol)
   Genes: 984242.3.4082.peg

25. 2-Oxo-4-methyl-3-carboxypentanoate decarboxylation, EC 1.1.1.85
   3-Carboxy-4-methyl-2-oxopentanoate + H+ -> 4-methyl-2-oxopentanoate + CO2  (cytosol)

26. 3-isopropylmalate dehydratase, EC 4.2.1.33
   3-Carboxy-2-hydroxy-4-methylpentanoate <-> 2-Isopropylmaleate + H2O  (cytosol)
   Genes: 984242.3.4080_16.peg or 984242.3.4081_15.peg

27. 2-isopropylmalate hydratase, EC 4.2.1.33
   2-Isopropylmaleate + H2O <-> 3-Carboxy-3-hydroxy-4-methylpentanoate  (cytosol)
   Genes: 984242.3.4080_16.peg or 984242.3.4081_15.peg

28. ketol-acid reductoisomerase (2,3-dihydroxy-3-methylbutanoate), EC 1.1.1.86
   (R)-2,3-Dihydroxy-3-methylbutanoate + NADP+ <-> (S)-2-Acetolactate + H+ + NADPH  (cytosol)
   Genes: 984242.3.2426.peg

29. (S)-2-Acetolactate isomerase, EC 5.4.99.3, 1.1.1.86
   (S)-2-Acetolactate <-> 2-Oxo-3-hydroxyisovalerate  (cytosol)
   Genes: 984242.3.2426.peg

30. ketol-acid reductoisomerase (2,3-dihydroxy-3-methylbutanoate), EC 1.1.1.86
   (R)-2,3-Dihydroxy-3-methylbutanoate + NADP+ <-> 2-Oxo-3-hydroxyisovalerate + H+ + NADPH  (cytosol)
   Genes: 984242.3.2426.peg

31. 2-Methylacetyl-CoA thiolase, EC 2.3.1.16
   2-methylacetoacetyl-CoA(4-) + CoA -> Acetyl-CoA + Propanoyl-CoA  (cytosol)
   Genes: QX46_RS11505 or QX46_RS21590

32. methylmalonate-semialdehyde dehydrogenase (propanol), EC 1.2.1.27
   CoA + NAD+ + Propanal -> H+ + NADH + Propanoyl-CoA  (cytosol)
   Genes: QX46_RS00165

33. methylmalonate-semialdehyde dehydrogenase (malonic semialdehyde), EC 1.2.1.27
   CoA + 3-oxopropanoate + NAD+ -> Acetyl-CoA + CO2 + NADH  (cytosol)
   Genes: QX46_RS17465

Genes: QX46_RS11850, QX46_RS13440, 984242.3.4083.peg, 984242.3.2433_7.peg, 984242.3.2434_6.peg, 984242.3.2593_7.peg, 984242.3.2594_6.peg, 984242.3.4085_6.peg, 984242.3.4086_7.peg, QX46_RS21125, QX46_RS20005, QX46_RS11895, QX46_RS12675, QX46_RS20010, QX46_RS12670, QX46_RS11890, QX46_RS20185, QX46_RS02855, 984242.3.2426.peg, 984242.3.2431.peg, 984242.3.465.peg, QX46_RS11500, QX46_RS21595, 984242.3.2432_18.peg, 984242.3.4082.peg, 984242.3.4080_16.peg, 984242.3.4081_15.peg, QX46_RS11505, QX46_RS21590, QX46_RS17465, QX46_RS00165, 984242.3.2463.peg

Subsystem: Valine, leucine, and isoleucine metabolism